Cardiolipin Biosynthesis CL(18:2(9Z,12Z)/22:6(4Z,7Z,10Z,13Z,16Z,19Z)/22:5(4Z,7Z,10Z,13Z,16Z)/22:6(4Z,7Z,10Z,13Z,16Z,19Z)) (SMP0095017, PW096038)

Organism: Rattus norvegicus
Category: Metabolic

Summary
Cardiolipin (CL) is an important component of the inner mitochondrial membrane where it constitutes about 20% of the total lipid composition. It is essential for the optimal function of numerous enzymes that are involved in mitochondrial energy metabolism (Wikipedia). Cardiolipin biosynthesis occurs mainly in the mitochondria, but there also exists an alternative synthesis route for CDP-diacylglycerol that takes place in the endoplasmic reticulum. This second route may supplement this pathway. All membrane-localized enzymes are coloured dark green in the image. First, dihydroxyacetone phosphate (or glycerone phosphate) from glycolysis is used by the cytosolic enzyme glycerol-3-phosphate dehydrogenase [NAD(+)] to synthesize sn-glycerol 3-phosphate. Second, the mitochondrial outer membrane enzyme glycerol-3-phosphate acyltransferase esterifies an acyl-group to the sn-1 position of sn-glycerol 3-phosphate to form 1-acyl-sn-glycerol 3-phosphate (lysophosphatidic acid or LPA). Third, the enzyme 1-acyl-sn-glycerol-3-phosphate acyltransferase converts LPA into phosphatidic acid (PA or 1,2-diacyl-sn-glycerol 3-phosphate) by esterifying an acyl-group to the sn-2 position of the glycerol backbone. PA is then transferred to the inner mitochondrial membrane to continue cardiolipin synthesis. Fourth, magnesium-dependent phosphatidate cytidylyltransferase catalyzes the conversion of PA into CDP-diacylglycerol. Fifth, CDP-diacylglycerol--glycerol-3-phosphate 3-phosphatidyltransferase synthesizes phosphatidylglycerophosphate (PGP). Sixth, phosphatidylglycerophosphatase and protein-tyrosine phosphatase dephosphorylates PGP to form phosphatidylglycerol (PG). Last, cardiolipin synthase catalyzes the synthesis of cardiolipin by transferring a phosphatidyl group from a second CDP-diacylglycerol to PG. It requires a divalent metal cation cofactor.

Proteins
Phosphatidate cytidylyltransferase (Cds2, G3V8W2); Phosphatidylglycerophosphatase and protein-tyrosine phosphatase 1 (Ptpmt1, G3V7B6); CDP-diacylglycerol--glycerol-3-phosphate 3-phosphatidyltransferase (Pgs1, D4A5W8); Cardiolipin synthase (CMP-forming) (Crls1, Q5U2V5); Glycerol-3-phosphate dehydrogenase [NAD(+)] (Gpd1l, D3ZAP9); Glycerol-3-phosphate acyltransferase 2, mitochondrial (Gpat2, D3ZI76); 1-acylglycerol-3-phosphate O-acyltransferase 1

Metabolites
CDP-DG(18:2(9Z,12Z)/22:6(4Z,7Z,10Z,13Z,16Z,19Z)); CDP-DG(22:5(4Z,7Z,10Z,13Z,16Z)/22:6(4Z,7Z,10Z,13Z,16Z,19Z)); CL(18:2(9Z,12Z)/22:6(4Z,7Z,10Z,13Z,16Z,19Z)/22:5(4Z,7Z,10Z,13Z,16Z)/22:6(4Z,7Z,10Z,13Z,16Z,19Z)); Coenzyme A; Cytidine monophosphate; Cytidine triphosphate; Dihydroxyacetone phosphate; Docosahexaenoyl-CoA; Glycerol 3-phosphate; Hydrogen Ion; LPA(18:2(9Z,12Z)/0:0); Linoleoyl-CoA; NAD; NADH; PA(18:2(9Z,12Z)/22:6(4Z,7Z,10Z,13Z,16Z,19Z)); PG(18:2(9Z,12Z)/22:6(4Z,7Z,10Z,13Z,16Z,19Z)); PGP(18:2(9Z,12Z)/22:6(4Z,7Z,10Z,13Z,16Z,19Z)); Phosphate; Pyrophosphate; Water

Reactions
1. NADH + Dihydroxyacetone phosphate + Hydrogen Ion => NAD + Glycerol 3-phosphate; catalysed by Glycerol-3-phosphate dehydrogenase [NAD(+)], cytoplasmic (Gpd1l)
2. Linoleoyl-CoA + Glycerol 3-phosphate => Coenzyme A + LPA(18:2(9Z,12Z)/0:0); catalysed by Glycerol-3-phosphate acyltransferase 2, mitochondrial (Gpat2)
3. Docosahexaenoyl-CoA + LPA(18:2(9Z,12Z)/0:0) => Coenzyme A + PA(18:2(9Z,12Z)/22:6(4Z,7Z,10Z,13Z,16Z,19Z)); catalysed by 1-acylglycerol-3-phosphate O-acyltransferase 1
4. Transport: PA(18:2(9Z,12Z)/22:6(4Z,7Z,10Z,13Z,16Z,19Z)) [Mitochondrial Outer Membrane] => PA(18:2(9Z,12Z)/22:6(4Z,7Z,10Z,13Z,16Z,19Z)) [Mitochondrial Inner Membrane]
5. Cytidine triphosphate + PA(18:2(9Z,12Z)/22:6(4Z,7Z,10Z,13Z,16Z,19Z)) => CDP-DG(18:2(9Z,12Z)/22:6(4Z,7Z,10Z,13Z,16Z,19Z)) + Pyrophosphate; catalysed by Phosphatidate cytidylyltransferase (Cds2); EC 2.7.7.41
6. CDP-DG(18:2(9Z,12Z)/22:6(4Z,7Z,10Z,13Z,16Z,19Z)) + Glycerol 3-phosphate => Cytidine monophosphate + PGP(18:2(9Z,12Z)/22:6(4Z,7Z,10Z,13Z,16Z,19Z)); catalysed by CDP-diacylglycerol--glycerol-3-phosphate 3-phosphatidyltransferase (Pgs1); EC 2.7.8.5
7. Water + PGP(18:2(9Z,12Z)/22:6(4Z,7Z,10Z,13Z,16Z,19Z)) => PG(18:2(9Z,12Z)/22:6(4Z,7Z,10Z,13Z,16Z,19Z)) + Phosphate; catalysed by Phosphatidylglycerophosphatase and protein-tyrosine phosphatase 1 (Ptpmt1)
8. PG(18:2(9Z,12Z)/22:6(4Z,7Z,10Z,13Z,16Z,19Z)) + CDP-DG(22:5(4Z,7Z,10Z,13Z,16Z)/22:6(4Z,7Z,10Z,13Z,16Z,19Z)) => Cytidine monophosphate + CL(18:2(9Z,12Z)/22:6(4Z,7Z,10Z,13Z,16Z,19Z)/22:5(4Z,7Z,10Z,13Z,16Z)/22:6(4Z,7Z,10Z,13Z,16Z,19Z)); catalysed by Cardiolipin synthase (CMP-forming) (Crls1)

Linked pathways
Glycolysis via Dihydroxyacetone phosphate